Transport, extracellular in Mus musculus (part 12 of 12)
Subsystem of ftINIT_iMiceBrain (BaloniLab/iMiceBrain), a genome-scale metabolic model of Mus musculus. It holds 2013 reactions and 273 genes.

1844. HMR 9184
   Adenosine-5'-Diphosphate-D-Mannose [cytoplasm] <-> Adenosine-5'-Diphosphate-D-Mannose [extracellular]

1845. HMR 9185
   D-Ribulose [cytoplasm] <-> D-Ribulose [extracellular]

1846. HMR 9191
   D-Serine [extracellular] -> D-Serine [cytoplasm]
   Genes: Slc7a10 or Slc3a2

1847. Pantothenate sodium symporter  II
   2 Sodium [extracellular] + (R)-Pantothenate [extracellular] -> 2 Sodium [cytoplasm] + (R)-Pantothenate [cytoplasm]
   Genes: Slc5a6

1848. HMR 9608
   2 Sodium [extracellular] + Lipoate [extracellular] -> 2 Sodium [cytoplasm] + Lipoate [cytoplasm]
   Genes: Slc5a6

1849. HMR 9609
   2 Sodium [extracellular] + Biotin [extracellular] -> 2 Sodium [cytoplasm] + Biotin [cytoplasm]
   Genes: Slc5a6

1850. HMR 9610
   Sodium [extracellular] + Succinate [extracellular] -> Sodium [cytoplasm] + Succinate [cytoplasm]
   Genes: Slc13a2

1851. HMR 9619
   H+ [extracellular] + Creatinine [extracellular] -> H+ [cytoplasm] + Creatinine [cytoplasm]
   Genes: Slc47a1 or Slc47a2

1852. HMR 9621
   Sodium [extracellular] + Sulfotaurolithocholate [extracellular] -> Sodium [cytoplasm] + Sulfotaurolithocholate [cytoplasm]
   Genes: Slc10a6

1853. HMR 9638
   4-Aminobutanal [cytoplasm] <-> 4-Aminobutanal [extracellular]

1854. HMR 9639
   Alloxan [cytoplasm] <-> Alloxan [extracellular]

1855. HMR 9644
   (Gal)4 (Glc)1 (GlcNAc)3 (LFuc)2 (Cer)1 [cytoplasm] <-> (Gal)4 (Glc)1 (GlcNAc)3 (LFuc)2 (Cer)1 [extracellular]

1856. HMR 9647
   V3(Neuac)2-Gb5Cer ((Gal)3 (GalNAc)1 (Glc)1 (Neu5Ac)2 (Cer)1) [cytoplasm] <-> V3(Neuac)2-Gb5Cer ((Gal)3 (GalNAc)1 (Glc)1 (Neu5Ac)2 (Cer)1) [extracellular]

1857. HMR 9648
   ((N-Acetyl-D-Glucosaminyl)5-(Alpha-D-Mannosyl)2-Beta-D-Mannosyl-Diacetylchitobiosyl)-L-Asparagine (Protein) [cytoplasm] <-> ((N-Acetyl-D-Glucosaminyl)5-(Alpha-D-Mannosyl)2-Beta-D-Mannosyl-Diacetylchitobiosyl)-L-Asparagine (Protein) [extracellular]

1858. HMR 9658
   M3Gacpail Prot Heparan Sulfate [cytoplasm] <-> M3Gacpail Prot Heparan Sulfate [extracellular]

1859. HMR 9720
   Dolichol, Human Liver Homolog [cytoplasm] -> Dolichol, Human Liver Homolog [extracellular]

1860. Glucuronidated bile acid excretion (CA-24G)
   H2O [cytoplasm] + ATP [cytoplasm] + Cholic acid-24glucuronide, CA-24G [cytoplasm] -> ADP [cytoplasm] + H+ [cytoplasm] + Orthophosphate [cytoplasm] + Cholic acid-24glucuronide, CA-24G [extracellular]
   Genes: Abcc3 or Abcc2 or Abcg2

1861. Glucuronidated Compound Transport (CA-24G)
   Cholic acid-24glucuronide, CA-24G [cytoplasm] <-> Cholic acid-24glucuronide, CA-24G [endoplasmic_reticulum]

1862. Glucuronidated bile acid excretion (CDCA-24G)
   H2O [cytoplasm] + ATP [cytoplasm] + Chenodeoxycholic acid-24glucuronide, CDCA-24G [cytoplasm] -> ADP [cytoplasm] + H+ [cytoplasm] + Orthophosphate [cytoplasm] + Chenodeoxycholic acid-24glucuronide, CDCA-24G [extracellular]
   Genes: Abcc3 or Abcb11 or Abcc2 or Abcg2

1863. Glucuronidated Compound Transport (CDCA-24G)
   Chenodeoxycholic acid-24glucuronide, CDCA-24G [cytoplasm] <-> Chenodeoxycholic acid-24glucuronide, CDCA-24G [endoplasmic_reticulum]

1864. Glucuronidated bile acid excretion (CDCA-3G)
   H2O [cytoplasm] + ATP [cytoplasm] + Chenodeoxycholic acid-3glucuronide, CDCA-3G [cytoplasm] -> ADP [cytoplasm] + H+ [cytoplasm] + Orthophosphate [cytoplasm] + Chenodeoxycholic acid-3glucuronide, CDCA-3G [extracellular]
   Genes: Abcc3 or Abcb11 or Abcc2 or Abcg2

1865. Glucuronidated Compound Transport (CDCA-3G)
   Chenodeoxycholic acid-3glucuronide, CDCA-3G [cytoplasm] <-> Chenodeoxycholic acid-3glucuronide, CDCA-3G [endoplasmic_reticulum]

1866. Glucuronidated bile acid excretion (DCA-24g)
   H2O [cytoplasm] + ATP [cytoplasm] + Deoxycholic acid-24glucuronide, CDA-24G [cytoplasm] -> ADP [cytoplasm] + H+ [cytoplasm] + Orthophosphate [cytoplasm] + Deoxycholic acid-24glucuronide, CDA-24G [extracellular]
   Genes: Abcc3 or Abcb11 or Abcc2 or Abcg2

1867. Glucuronidated Compound Transport (DCA-24g)
   Deoxycholic acid-24glucuronide, CDA-24G [cytoplasm] <-> Deoxycholic acid-24glucuronide, CDA-24G [endoplasmic_reticulum]

1868. Glucuronidated bile acid excretion (DCA-3G)
   H2O [cytoplasm] + ATP [cytoplasm] + Deoxycholic acid-3glucuronide, CDA-3G [cytoplasm] -> ADP [cytoplasm] + H+ [cytoplasm] + Orthophosphate [cytoplasm] + Deoxycholic acid-3glucuronide, CDA-3G [extracellular]
   Genes: Abcc3 or Abcb11 or Abcc2 or Abcg2

1869. Glucuronidated Compound Transport (DCA-3G)
   Deoxycholic acid-3glucuronide, CDA-3G [cytoplasm] <-> Deoxycholic acid-3glucuronide, CDA-3G [endoplasmic_reticulum]

1870. Glucuronidated bile acid excretion (HCA-24G)
   H2O [cytoplasm] + ATP [cytoplasm] + Hyocholic acid-24glucuronide, HCA-24G [cytoplasm] -> ADP [cytoplasm] + H+ [cytoplasm] + Orthophosphate [cytoplasm] + Hyocholic acid-24glucuronide, HCA-24G [extracellular]
   Genes: Abcc3 or Abcb11 or Abcc2 or Abcg2

1871. Glucuronidated Compound Transport (HCA-24G)
   Hyocholic acid-24glucuronide, HCA-24G [cytoplasm] <-> Hyocholic acid-24glucuronide, HCA-24G [endoplasmic_reticulum]

1872. Glucuronidated bile acid excretion (HCA-6G)
   H2O [cytoplasm] + ATP [cytoplasm] + Hyocholic acid-6glucuronide, HCA-6G [cytoplasm] -> ADP [cytoplasm] + H+ [cytoplasm] + Orthophosphate [cytoplasm] + Hyocholic acid-6glucuronide, HCA-6G [extracellular]
   Genes: Abcc3 or Abcb11 or Abcc2 or Abcg2

1873. Glucuronidated Compound Transport (HCA-6G)
   Hyocholic acid-6glucuronide, HCA-6G [cytoplasm] <-> Hyocholic acid-6glucuronide, HCA-6G [endoplasmic_reticulum]

1874. Glucuronidated bile acid excretion (HDCA-24G)
   H2O [cytoplasm] + ATP [cytoplasm] + Hyodeoxycholic acid-24glucuronide, HDCA-24G [cytoplasm] -> ADP [cytoplasm] + H+ [cytoplasm] + Orthophosphate [cytoplasm] + Hyodeoxycholic acid-24glucuronide, HDCA-24G [extracellular]
   Genes: Abcc3 or Abcb11 or Abcc2 or Abcg2

1875. Glucuronidated Compound Transport (HDCA-24G)
   Hyodeoxycholic acid-24glucuronide, HDCA-24G [cytoplasm] <-> Hyodeoxycholic acid-24glucuronide, HDCA-24G [endoplasmic_reticulum]

1876. Glucuronidated bile acid excretion (HDCA-6G)
   H2O [cytoplasm] + ATP [cytoplasm] + Hyodeoxycholic acid-6glucuronide, HDCA-6G [cytoplasm] -> ADP [cytoplasm] + H+ [cytoplasm] + Orthophosphate [cytoplasm] + Hyodeoxycholic acid-6glucuronide, HDCA-6G [extracellular]
   Genes: Abcc3 or Abcb11 or Abcc2 or Abcg2

1877. Glucuronidated Compound Transport (HDCA-6G)
   Hyodeoxycholic acid-6glucuronide, HDCA-6G [cytoplasm] <-> Hyodeoxycholic acid-6glucuronide, HDCA-6G [endoplasmic_reticulum]

1878. Glucuronidated bile acid excretion (LCA-24G)
   H2O [cytoplasm] + ATP [cytoplasm] + Lithocholic acid-24glucuronide, CDCA-24G [cytoplasm] -> ADP [cytoplasm] + H+ [cytoplasm] + Orthophosphate [cytoplasm] + Lithocholic acid-24glucuronide, CDCA-24G [extracellular]
   Genes: Abcc3 or Abcb11 or Abcc2 or Abcg2

1879. Glucuronidated Compound Transport (LCA-24G)
   Lithocholic acid-24glucuronide, CDCA-24G [cytoplasm] <-> Lithocholic acid-24glucuronide, CDCA-24G [endoplasmic_reticulum]

1880. Glucuronidated bile acid excretion (LCA-3G)
   H2O [cytoplasm] + ATP [cytoplasm] + Lithocholic acid-3glucuronide, CDCA-3G [cytoplasm] -> ADP [cytoplasm] + H+ [cytoplasm] + Orthophosphate [cytoplasm] + Lithocholic acid-3glucuronide, CDCA-3G [extracellular]
   Genes: Abcc3 or Abcb11 or Abcc2 or Abcg2

1881. Glucuronidated Compound Transport (LCA-3G)
   Lithocholic acid-3glucuronide, CDCA-3G [cytoplasm] <-> Lithocholic acid-3glucuronide, CDCA-3G [endoplasmic_reticulum]

1882. Bile salt transport (hyodeoxycholic acid)
   Hyodesoxycholic Acid [cytoplasm] <-> Hyodesoxycholic Acid [endoplasmic_reticulum]

1883. Fatty acid transport via diffusion
   (4Z,7Z,10Z,13Z,16Z)-Docosa-4,7,10,13,16-Pentaenoic Acid [extracellular] <-> (4Z,7Z,10Z,13Z,16Z)-Docosa-4,7,10,13,16-Pentaenoic Acid [cytoplasm]

1884. HMR 0427
   H2O [cytoplasm] + ATP [cytoplasm] + (4Z,7Z,10Z,13Z,16Z)-Docosa-4,7,10,13,16-Pentaenoic Acid [cytoplasm] -> ADP [cytoplasm] + H+ [cytoplasm] + Orthophosphate [cytoplasm] + (4Z,7Z,10Z,13Z,16Z)-Docosa-4,7,10,13,16-Pentaenoic Acid [extracellular]
   Genes: Abca1

1885. Fatty acid transport via diffusion
   Dihomo-Gamma-Linolenate [extracellular] <-> Dihomo-Gamma-Linolenate [cytoplasm]
   Genes: Slc27a5

1886. ATP-binding Cassette (ABC) TCDB:3.A.1.211.1
   H2O [cytoplasm] + ATP [cytoplasm] + Dihomo-Gamma-Linolenate [cytoplasm] -> ADP [cytoplasm] + H+ [cytoplasm] + Orthophosphate [cytoplasm] + Dihomo-Gamma-Linolenate [extracellular]
   Genes: Abca1

1887. Fatty acid transport via diffusion
   (9E)-Octadecenoic Acid [extracellular] <-> (9E)-Octadecenoic Acid [cytoplasm]
   Genes: Slc27a2

1888. ATP-binding Cassette (ABC) TCDB:3.A.1.211.1
   H2O [cytoplasm] + ATP [cytoplasm] + (9E)-Octadecenoic Acid [cytoplasm] -> ADP [cytoplasm] + H+ [cytoplasm] + Orthophosphate [cytoplasm] + (9E)-Octadecenoic Acid [extracellular]
   Genes: Abca1

1889. Fatty acid electroneutral transport
   Sodium [cytoplasm] + Hexadecanoate (N-C16:0) [cytoplasm] <-> Sodium [extracellular] + Hexadecanoate (N-C16:0) [extracellular]
   Genes: Slc27a1 or Slc27a4 or Slc27a3

1890. Hexadecanoate  n C160  transport in via uniport
   Hexadecanoate (N-C16:0) [extracellular] <-> Hexadecanoate (N-C16:0) [cytoplasm]
   Genes: Slc27a5

1891. ATP-binding Cassette (ABC) TCDB:3.A.1.211.1
   H2O [cytoplasm] + ATP [cytoplasm] + Hexadecanoate (N-C16:0) [cytoplasm] -> ADP [cytoplasm] + H+ [cytoplasm] + Orthophosphate [cytoplasm] + Hexadecanoate (N-C16:0) [extracellular]
   Genes: Abca1

1892. Fatty acid electroneutral transport
   Sodium [cytoplasm] + Lignocerate [cytoplasm] <-> Sodium [extracellular] + Lignocerate [extracellular]
   Genes: Slc27a5 or Slc27a2

1893. Fatty acid transport via diffusion
   Lignocerate [extracellular] <-> Lignocerate [cytoplasm]
   Genes: Slc27a2

1894. ATP-binding Cassette (ABC) TCDB:3.A.1.211.1
   H2O [cytoplasm] + ATP [cytoplasm] + Lignocerate [cytoplasm] -> ADP [cytoplasm] + H+ [cytoplasm] + Orthophosphate [cytoplasm] + Lignocerate [extracellular]
   Genes: Abca1

1895. Lignocerate Transport by FATP
   ATP [cytoplasm] + CoA [cytoplasm] + Lignocerate [extracellular] -> AMP [cytoplasm] + Diphosphate [cytoplasm] + Tetracosanoyl Coenzyme A [cytoplasm]
   Genes: Slc27a1 or Slc27a2

1896. Fatty acid electroneutral transport
   Sodium [cytoplasm] + Nervonic Acid [cytoplasm] <-> Sodium [extracellular] + Nervonic Acid [extracellular]
   Genes: Slc27a5 or Slc27a2

1897. Transport of 15-Tetracosenoate, Diffusion
   H2O [cytoplasm] + ATP [cytoplasm] + Nervonic Acid [extracellular] -> ADP [cytoplasm] + H+ [cytoplasm] + Orthophosphate [cytoplasm] + Nervonic Acid [cytoplasm]
   Genes: Slc27a1 or Slc27a2 or Slc27a3 or Slc27a4 or Slc27a5 or Slc27a6

1898. Hexadecenoate  n C161  transport in via uniport
   Hexadecenoate (N-C16:1) [extracellular] <-> Hexadecenoate (N-C16:1) [cytoplasm]
   Genes: Slc27a2

1899. ATP-binding Cassette (ABC) TCDB:3.A.1.211.1
   H2O [cytoplasm] + ATP [cytoplasm] + Hexadecenoate (N-C16:1) [cytoplasm] -> ADP [cytoplasm] + H+ [cytoplasm] + Orthophosphate [cytoplasm] + Hexadecenoate (N-C16:1) [extracellular]
   Genes: Abca1

1900. Fatty acid transport via diffusion
   Cerotic Acid [extracellular] <-> Cerotic Acid [cytoplasm]

1901. HMR 0343
   H2O [cytoplasm] + ATP [cytoplasm] + Cerotic Acid [cytoplasm] -> ADP [cytoplasm] + H+ [cytoplasm] + Orthophosphate [cytoplasm] + Cerotic Acid [extracellular]
   Genes: Abca1

1902. Histamine uniport
   Histamine [extracellular] <-> Histamine [cytoplasm]
   Genes: Slc22a3 or Slc22a2 or Slc22a5

1903. Histamine Secretion via Secretory Vesicle (ATP Driven)
   H2O [cytoplasm] + ATP [cytoplasm] + Histamine [cytoplasm] -> ADP [cytoplasm] + H+ [cytoplasm] + Orthophosphate [cytoplasm] + Histamine [extracellular]
   Genes: Slc18a1 or Slc18a2

1904. S-Adenosyl-L-Methionine:Histamine N-Tele-Methyltransferase, Extracellular
   Histamine + S-Adenosyl-L-Methionine -> H+ + S-Adenosyl-L-Homocysteine + N(Tele)-Methylhistaminium  (extracellular)
   Genes: Hnmt

1905. Fatty acid transport via diffusion
   Margaric Acid [extracellular] <-> Margaric Acid [cytoplasm]

1906. HMR 0239
   H2O [cytoplasm] + ATP [cytoplasm] + Margaric Acid [cytoplasm] -> ADP [cytoplasm] + H+ [cytoplasm] + Orthophosphate [cytoplasm] + Margaric Acid [extracellular]
   Genes: Abca1

1907. Linoleic acid (n-C18:2) transport in via diffusion
   Linoleate [extracellular] <-> Linoleate [cytoplasm]
   Genes: Slc27a5

1908. ATP-binding Cassette (ABC) TCDB:3.A.1.211.1
   H2O [cytoplasm] + ATP [cytoplasm] + Linoleate [cytoplasm] -> ADP [cytoplasm] + H+ [cytoplasm] + Orthophosphate [cytoplasm] + Linoleate [extracellular]
   Genes: Abca1

1909. Fatty acid transport via diffusion
   Alpha-Linolenate [extracellular] <-> Alpha-Linolenate [cytoplasm]
   Genes: Slc27a5

1910. ATP-binding Cassette (ABC) TCDB:3.A.1.211.1
   H2O [cytoplasm] + ATP [cytoplasm] + Alpha-Linolenate [cytoplasm] -> ADP [cytoplasm] + H+ [cytoplasm] + Orthophosphate [cytoplasm] + Alpha-Linolenate [extracellular]
   Genes: Abca1

1911. Fatty acid transport via diffusion
   Gamma-Linolenate [extracellular] <-> Gamma-Linolenate [cytoplasm]
   Genes: Slc27a5

1912. ATP-binding Cassette (ABC) TCDB:3.A.1.211.1
   H2O [cytoplasm] + ATP [cytoplasm] + Gamma-Linolenate [cytoplasm] -> ADP [cytoplasm] + H+ [cytoplasm] + Orthophosphate [cytoplasm] + Gamma-Linolenate [extracellular]
   Genes: Abca1

1913. NRPPHRt4 LPAREN 2 RPAREN r
   2 Sodium [extracellular] + Norepinephrine [extracellular] <-> 2 Sodium [cytoplasm] + Norepinephrine [cytoplasm]
   Genes: Slc6a2 or Slc6a3

1914. Norepinephrine uniport
   Norepinephrine [extracellular] <-> Norepinephrine [cytoplasm]
   Genes: Slc22a3 or Slc22a2 or Slc22a1

1915. Secretion of Noradrenaline  via Secretory Vesicle (ATP Driven)
   H2O [cytoplasm] + ATP [cytoplasm] + Norepinephrine [cytoplasm] -> ADP [cytoplasm] + H+ [cytoplasm] + Orthophosphate [cytoplasm] + Norepinephrine [extracellular]
   Genes: Slc18a1 or Slc18a2

1916. HMR 9615
   Sodium [extracellular] + Norepinephrine [extracellular] -> Sodium [cytoplasm] + Norepinephrine [cytoplasm]
   Genes: Slc6a2 or Slc6a3

1917. Octadecanoate  n C180  transport in via uniport
   Octadecanoate (N-C18:0) [extracellular] <-> Octadecanoate (N-C18:0) [cytoplasm]
   Genes: Slc27a5

1918. HMR 0253
   H2O [cytoplasm] + ATP [cytoplasm] + Octadecanoate (N-C18:0) [cytoplasm] -> ADP [cytoplasm] + H+ [cytoplasm] + Orthophosphate [cytoplasm] + Octadecanoate (N-C18:0) [extracellular]
   Genes: Abca1

1919. Octadecenoate  n C181  transport in via uniport
   Octadecenoate (N-C18:1) [extracellular] <-> Octadecenoate (N-C18:1) [cytoplasm]
   Genes: Slc27a5

1920. ATP-binding Cassette (ABC) TCDB:3.A.1.211.1
   H2O [cytoplasm] + ATP [cytoplasm] + Octadecenoate (N-C18:1) [cytoplasm] -> ADP [cytoplasm] + H+ [cytoplasm] + Orthophosphate [cytoplasm] + Octadecenoate (N-C18:1) [extracellular]
   Genes: Abca1

1921. D-proline reversible transport via proton symport
   H+ [extracellular] + D-Proline [extracellular] <-> H+ [cytoplasm] + D-Proline [cytoplasm]
   Genes: Slc36a1

1922. D-proline transport, extracellular
   D-Proline [cytoplasm] <-> D-Proline [extracellular]

1923. Phosphatidylserine flippase
   H2O [cytoplasm] + ATP [cytoplasm] + Phosphatidylserine [extracellular] -> ADP [cytoplasm] + H+ [cytoplasm] + Orthophosphate [cytoplasm] + Phosphatidylserine [cytoplasm]
   Genes: Atp8a1 or Atp10a

1924. Phosphatidylserine Transport by ABCa1
   H2O [cytoplasm] + ATP [cytoplasm] + Phosphatidylserine [cytoplasm] -> ADP [cytoplasm] + H+ [cytoplasm] + Orthophosphate [cytoplasm] + Phosphatidylserine [extracellular]
   Genes: Abca1

1925. Fatty acid transport via diffusion
   Pentadecanoic Acid [extracellular] <-> Pentadecanoic Acid [cytoplasm]

1926. HMR 0215
   H2O [cytoplasm] + ATP [cytoplasm] + Pentadecanoic Acid [cytoplasm] -> ADP [cytoplasm] + H+ [cytoplasm] + Orthophosphate [cytoplasm] + Pentadecanoic Acid [extracellular]
   Genes: Abca1

1927. Taurocholate transport via sodium cotransport
   2 Sodium [extracellular] + Taurocholic acid [extracellular] -> 2 Sodium [cytoplasm] + Taurocholic acid [cytoplasm]
   Genes: Slc10a1 or Slc10a2

1928. ABC bile acid transporter
   H2O [cytoplasm] + ATP [cytoplasm] + Taurocholic acid [cytoplasm] -> ADP [cytoplasm] + H+ [cytoplasm] + Orthophosphate [cytoplasm] + Taurocholic acid [extracellular]
   Genes: Abcc3 or Abcb11

1929. Na (+)Bile Acid Symporter Active Transport
   Sodium [extracellular] + Taurocholic acid [extracellular] -> Sodium [cytoplasm] + Taurocholic acid [cytoplasm]
   Genes: Slc10a1

1930. Bile Acid Transport by ABCa8
   H2O [cytoplasm] + ATP [cytoplasm] + Taurocholic acid [extracellular] -> ADP [cytoplasm] + H+ [cytoplasm] + Orthophosphate [cytoplasm] + Taurocholic acid [cytoplasm]
   Genes: Abca8b

1931. Fatty acid transport via diffusion
   9Z,12Z,15Z,18Z,21Z-Tetracosapentaenoic Acid [extracellular] <-> 9Z,12Z,15Z,18Z,21Z-Tetracosapentaenoic Acid [cytoplasm]

1932. HMR 0371
   H2O [cytoplasm] + ATP [cytoplasm] + 9Z,12Z,15Z,18Z,21Z-Tetracosapentaenoic Acid [cytoplasm] -> ADP [cytoplasm] + H+ [cytoplasm] + Orthophosphate [cytoplasm] + 9Z,12Z,15Z,18Z,21Z-Tetracosapentaenoic Acid [extracellular]
   Genes: Abca1

1933. Fatty acid transport via diffusion
   9Z,12Z,15Z,18Z-Tetracosatetraenoic Acid [extracellular] <-> 9Z,12Z,15Z,18Z-Tetracosatetraenoic Acid [cytoplasm]

1934. HMR 0419
   H2O [cytoplasm] + ATP [cytoplasm] + 9Z,12Z,15Z,18Z-Tetracosatetraenoic Acid [cytoplasm] -> ADP [cytoplasm] + H+ [cytoplasm] + Orthophosphate [cytoplasm] + 9Z,12Z,15Z,18Z-Tetracosatetraenoic Acid [extracellular]
   Genes: Abca1

1935. Fatty acid transport
   Tetradecanoic Acid [extracellular] <-> Tetradecanoic Acid [cytoplasm]
   Genes: Slc27a2

1936. ATP-binding Cassette (ABC) TCDB:3.A.1.211.1
   H2O [cytoplasm] + ATP [cytoplasm] + Tetradecanoic Acid [cytoplasm] -> ADP [cytoplasm] + H+ [cytoplasm] + Orthophosphate [cytoplasm] + Tetradecanoic Acid [extracellular]
   Genes: Abca1

1937. ATP-binding Cassette (ABC) TCDB:3.A.1.201.2
   H2O [cytoplasm] + ATP [cytoplasm] + Glycochenodeoxycholate [cytoplasm] -> ADP [cytoplasm] + H+ [cytoplasm] + Orthophosphate [cytoplasm] + Glycochenodeoxycholate [extracellular]
   Genes: Abcb11

1938. Glycoside-Pentoside-Hexuronide (GPH):Cation Symporter TCDB:2.A.28.1.1
   2 Sodium [extracellular] + Glycochenodeoxycholate [extracellular] -> 2 Sodium [cytoplasm] + Glycochenodeoxycholate [cytoplasm]
   Genes: Slc10a1

1939. Zinc (Zn2+)-Iron (Fe2+) Permease (Zip), Tcdb:2.A.55.2.3
   H+ [extracellular] + Zinc [extracellular] -> H+ [cytoplasm] + Zinc [cytoplasm]
   Genes: Slc11a1

1940. Cation Diffusion Facilitator (Cdf) Tcdb:2.A.4.2.3
   Zinc [cytoplasm] -> Zinc [extracellular]
   Genes: Slc30a1

1941. Transport of Glycylproline by the apical PEPT1 amino acid transporters across the brush border cells of the enterocytes of the intestine and renal cells
   H+ [extracellular] + Glycylproline [extracellular] -> H+ [cytoplasm] + Glycylproline [cytoplasm]
   Genes: Slc15a1

1942. Transport of Glycylproline
   Glycylproline [cytoplasm] <-> Glycylproline [extracellular]

1943. Transport of Leucylleucine by the apical PEPT1 amino acid transporters across the brush border cells of the enterocytes of the intestine and renal cells
   H+ [extracellular] + Leucylleucine [extracellular] -> H+ [cytoplasm] + Leucylleucine [cytoplasm]
   Genes: Slc15a1

1944. Transport of Leucylleucine, Reversible
   Leucylleucine [cytoplasm] <-> Leucylleucine [extracellular]

1945. Transport of Prolylglycine by the apical PEPT1 amino acid transporters across the brush border cells of the enterocytes of the intestine and renal cells
   H+ [extracellular] + L-Prolinylglycine [extracellular] -> H+ [cytoplasm] + L-Prolinylglycine [cytoplasm]
   Genes: Slc15a1

1946. Transport of Prolylglycine
   L-Prolinylglycine [cytoplasm] <-> L-Prolinylglycine [extracellular]

1947. Efflux of alpha-Tocopherol into the lyphatics in chylomicrons
   H2O [cytoplasm] + ATP [cytoplasm] + (+)-Alpha-Tocopherol [cytoplasm] -> ADP [cytoplasm] + H+ [cytoplasm] + Orthophosphate [cytoplasm] + (+)-Alpha-Tocopherol [extracellular]
   Genes: Abca1

1948. Alpha-Tocopherol (Vit. E) transport
   (+)-Alpha-Tocopherol [extracellular] -> (+)-Alpha-Tocopherol [cytoplasm]
   Genes: Scarb1 and Npc1l1

1949. Transport of 15-Hydroxy- (8Z, 11Z, 13E)-Eicosatrienoate, Active Transport
   H2O [cytoplasm] + ATP [cytoplasm] + 15-Hydroxy-(8Z,11Z,13E)-Eicosatrienoate [cytoplasm] -> ADP [cytoplasm] + H+ [cytoplasm] + Orthophosphate [cytoplasm] + 15-Hydroxy-(8Z,11Z,13E)-Eicosatrienoate [extracellular]

1950. Transport of 15-Hydroxy- (8Z, 11Z, 13E)-Eicosatrienoate, Active
   H2O [cytoplasm] + ATP [cytoplasm] + 15-Hydroxy-(8Z,11Z,13E)-Eicosatrienoate [extracellular] -> ADP [cytoplasm] + H+ [cytoplasm] + Orthophosphate [cytoplasm] + 15-Hydroxy-(8Z,11Z,13E)-Eicosatrienoate [cytoplasm]
   Genes: Slc27a1 or Slc27a2 or Slc27a3 or Slc27a4 or Slc27a5 or Slc27a6

1951. Transport of 1-Alkyl 2-Acteylglycerol 3-Phosphocholine
   H2O [cytoplasm] + ATP [cytoplasm] + 1-Alkyl 2-Acteylglycerol 3-Phosphocholine [cytoplasm] -> ADP [cytoplasm] + H+ [cytoplasm] + Orthophosphate [cytoplasm] + 1-Alkyl 2-Acteylglycerol 3-Phosphocholine [extracellular]
   Genes: Abcb4 or Abca1 or Atp8b1 or Atp8b2 or Atp10a

1952. 1-Alkyl 2-Acteylglycerol 3-Phosphocholine Transport, Vescicular
   1-Alkyl 2-Acteylglycerol 3-Phosphocholine [extracellular] -> 1-Alkyl 2-Acteylglycerol 3-Phosphocholine [cytoplasm]

1953. Transport of 1-Stearoylglycerophosphoethanolamine
   H2O [cytoplasm] + ATP [cytoplasm] + 1-Stearoylglycerophosphoethanolamine [cytoplasm] -> ADP [cytoplasm] + H+ [cytoplasm] + Orthophosphate [cytoplasm] + 1-Stearoylglycerophosphoethanolamine [extracellular]
   Genes: Atp11a or Atp11c

1954. Transport of 1-Stearoylglycerophosphoethanolamine, Vescicular
   1-Stearoylglycerophosphoethanolamine [extracellular] -> 1-Stearoylglycerophosphoethanolamine [cytoplasm]

1955. Facilitated Diffusion via Aquaporin into Extracellular Space
   Methylammonium [cytoplasm] <-> Methylammonium [extracellular]
   Genes: Aqp8

1956. Transport via Proton Antiport (Ammonium Transporter Rh Type C Or Type B) into Extracellular Space
   H+ [cytoplasm] + Methylammonium [extracellular] <-> H+ [extracellular] + Methylammonium [cytoplasm]
   Genes: Rhbg or Rhcg

1957. Transport by Atb Binding Cassette Transporter ABCc2 into Extracellular Space
   H2O [cytoplasm] + ATP [cytoplasm] + Coproporphyrin I [cytoplasm] -> ADP [cytoplasm] + H+ [cytoplasm] + Orthophosphate [cytoplasm] + Coproporphyrin I [extracellular]
   Genes: Abcc2

1958. Transport by OATP1B Carriers into Extracellular Space
   Bicarbonate [cytoplasm] + Coproporphyrin I [extracellular] -> Bicarbonate [extracellular] + Coproporphyrin I [cytoplasm]
   Genes: Slco2b1 or Slco1b2

1959. Transport by OATP1B Carriers into Extracellular Space
   Bicarbonate [cytoplasm] + Coproporphyrin Iii [extracellular] -> Bicarbonate [extracellular] + Coproporphyrin Iii [cytoplasm]
   Genes: Slco2b1 or Slco1b2

1960. Transport by Atb Binding Cassette Transporter ABCc2 into Extracellular Space
   H2O [cytoplasm] + ATP [cytoplasm] + Coproporphyrin Iii [cytoplasm] -> ADP [cytoplasm] + H+ [cytoplasm] + Orthophosphate [cytoplasm] + Coproporphyrin Iii [extracellular]
   Genes: Abcc2 or Abcb6

1961. HMR 0191
   Tridecanoic Acid [extracellular] -> Tridecanoic Acid [cytoplasm]
   Genes: Slc27a6 or Fabp3 or Slc27a1 or Cd36 or Slc27a3 or Fabp2 or Fabp1 or Fabp7 or Fabp5 or Slc27a4 or Fabp6 or Fabp4 or Fabp12 or Fabp9

1962. HMR 0194
   H2O [cytoplasm] + ATP [cytoplasm] + Tridecanoic Acid [cytoplasm] -> ADP [cytoplasm] + H+ [cytoplasm] + Orthophosphate [cytoplasm] + Tridecanoic Acid [extracellular]
   Genes: Abca1

1963. HMR 0203
   7Z-Tetradecenoic Acid [extracellular] -> 7Z-Tetradecenoic Acid [cytoplasm]
   Genes: Slc27a6 or Fabp3 or Slc27a1 or Cd36 or Slc27a3 or Fabp2 or Fabp1 or Fabp7 or Fabp5 or Slc27a4 or Fabp6 or Fabp4 or Fabp12 or Fabp9

1964. HMR 0207
   H2O [cytoplasm] + ATP [cytoplasm] + 7Z-Tetradecenoic Acid [cytoplasm] -> ADP [cytoplasm] + H+ [cytoplasm] + Orthophosphate [cytoplasm] + 7Z-Tetradecenoic Acid [extracellular]
   Genes: Abca1

1965. HMR 0208
   5Z-Tetradecenoic Acid [extracellular] -> 5Z-Tetradecenoic Acid [cytoplasm]
   Genes: Slc27a6 or Fabp3 or Slc27a1 or Cd36 or Slc27a3 or Fabp2 or Fabp1 or Fabp7 or Fabp5 or Slc27a4 or Fabp6 or Fabp4 or Fabp12 or Fabp9

1966. HMR 0211
   H2O [cytoplasm] + ATP [cytoplasm] + 5Z-Tetradecenoic Acid [cytoplasm] -> ADP [cytoplasm] + H+ [cytoplasm] + Orthophosphate [cytoplasm] + 5Z-Tetradecenoic Acid [extracellular]
   Genes: Abca1

1967. HMR 0232
   7Z-Hexadecenoic Acid [extracellular] -> 7Z-Hexadecenoic Acid [cytoplasm]
   Genes: Slc27a6 or Fabp3 or Slc27a1 or Cd36 or Slc27a3 or Fabp2 or Fabp1 or Fabp7 or Fabp5 or Slc27a4 or Fabp6 or Fabp4 or Fabp12 or Fabp9

1968. HMR 0235
   H2O [cytoplasm] + ATP [cytoplasm] + 7Z-Hexadecenoic Acid [cytoplasm] -> ADP [cytoplasm] + H+ [cytoplasm] + Orthophosphate [cytoplasm] + 7Z-Hexadecenoic Acid [extracellular]
   Genes: Abca1

1969. HMR 0240
   10Z-Heptadecenoic Acid [extracellular] -> 10Z-Heptadecenoic Acid [cytoplasm]
   Genes: Slc27a6 or Fabp3 or Slc27a1 or Cd36 or Slc27a3 or Fabp2 or Fabp1 or Fabp7 or Fabp5 or Slc27a4 or Fabp6 or Fabp4 or Fabp12 or Fabp9

1970. HMR 0243
   H2O [cytoplasm] + ATP [cytoplasm] + 10Z-Heptadecenoic Acid [cytoplasm] -> ADP [cytoplasm] + H+ [cytoplasm] + Orthophosphate [cytoplasm] + 10Z-Heptadecenoic Acid [extracellular]
   Genes: Abca1

1971. HMR 0244
   9Z-Heptadecenoic Acid [extracellular] -> 9Z-Heptadecenoic Acid [cytoplasm]
   Genes: Slc27a6 or Fabp3 or Slc27a1 or Cd36 or Slc27a3 or Fabp2 or Fabp1 or Fabp7 or Fabp5 or Slc27a4 or Fabp6 or Fabp4 or Fabp12 or Fabp9

1972. HMR 0247
   H2O [cytoplasm] + ATP [cytoplasm] + 9Z-Heptadecenoic Acid [cytoplasm] -> ADP [cytoplasm] + H+ [cytoplasm] + Orthophosphate [cytoplasm] + 9Z-Heptadecenoic Acid [extracellular]
   Genes: Abca1

1973. HMR 0254
   13Z-Octadecenoic Acid [extracellular] -> 13Z-Octadecenoic Acid [cytoplasm]
   Genes: Slc27a6 or Fabp3 or Slc27a1 or Cd36 or Slc27a3 or Fabp2 or Fabp1 or Fabp7 or Fabp5 or Slc27a4 or Fabp6 or Fabp4 or Fabp12 or Fabp9

1974. HMR 0257
   H2O [cytoplasm] + ATP [cytoplasm] + 13Z-Octadecenoic Acid [cytoplasm] -> ADP [cytoplasm] + H+ [cytoplasm] + Orthophosphate [cytoplasm] + 13Z-Octadecenoic Acid [extracellular]
   Genes: Abca1

1975. HMR 0270
   7Z-Octadecenoic Acid [extracellular] -> 7Z-Octadecenoic Acid [cytoplasm]
   Genes: Slc27a6 or Fabp3 or Slc27a1 or Cd36 or Slc27a3 or Fabp2 or Fabp1 or Fabp7 or Fabp5 or Slc27a4 or Fabp6 or Fabp4 or Fabp12 or Fabp9

1976. HMR 0273
   H2O [cytoplasm] + ATP [cytoplasm] + 7Z-Octadecenoic Acid [cytoplasm] -> ADP [cytoplasm] + H+ [cytoplasm] + Orthophosphate [cytoplasm] + 7Z-Octadecenoic Acid [extracellular]
   Genes: Abca1

1977. HMR 0278
   Nonadecanoic Acid [extracellular] -> Nonadecanoic Acid [cytoplasm]
   Genes: Slc27a6 or Fabp3 or Slc27a1 or Cd36 or Slc27a3 or Fabp2 or Fabp1 or Fabp7 or Fabp5 or Slc27a4 or Fabp6 or Fabp4 or Fabp12 or Fabp9

1978. HMR 0281
   H2O [cytoplasm] + ATP [cytoplasm] + Nonadecanoic Acid [cytoplasm] -> ADP [cytoplasm] + H+ [cytoplasm] + Orthophosphate [cytoplasm] + Nonadecanoic Acid [extracellular]
   Genes: Abca1

1979. HMR 0288
   13Z-Eicosenoic Acid [extracellular] -> 13Z-Eicosenoic Acid [cytoplasm]
   Genes: Slc27a6 or Fabp3 or Slc27a1 or Cd36 or Slc27a3 or Fabp2 or Fabp1 or Fabp7 or Fabp5 or Slc27a4 or Fabp6 or Fabp4 or Fabp12 or Fabp9

1980. HMR 0291
   H2O [cytoplasm] + ATP [cytoplasm] + 13Z-Eicosenoic Acid [cytoplasm] -> ADP [cytoplasm] + H+ [cytoplasm] + Orthophosphate [cytoplasm] + 13Z-Eicosenoic Acid [extracellular]
   Genes: Abca1

1981. HMR 0296
   9Z-Eicosenoic Acid [extracellular] -> 9Z-Eicosenoic Acid [cytoplasm]
   Genes: Slc27a6 or Fabp3 or Slc27a1 or Cd36 or Slc27a3 or Fabp2 or Fabp1 or Fabp7 or Fabp5 or Slc27a4 or Fabp6 or Fabp4 or Fabp12 or Fabp9

1982. HMR 0299
   H2O [cytoplasm] + ATP [cytoplasm] + 9Z-Eicosenoic Acid [cytoplasm] -> ADP [cytoplasm] + H+ [cytoplasm] + Orthophosphate [cytoplasm] + 9Z-Eicosenoic Acid [extracellular]
   Genes: Abca1

1983. HMR 0300
   8Z,11Z-Eicosadienoic Acid [extracellular] -> 8Z,11Z-Eicosadienoic Acid [cytoplasm]
   Genes: Slc27a6 or Fabp3 or Slc27a1 or Cd36 or Slc27a3 or Fabp2 or Fabp1 or Fabp7 or Fabp5 or Slc27a4 or Fabp6 or Fabp4 or Fabp12 or Fabp9

1984. HMR 0303
   H2O [cytoplasm] + ATP [cytoplasm] + 8Z,11Z-Eicosadienoic Acid [cytoplasm] -> ADP [cytoplasm] + H+ [cytoplasm] + Orthophosphate [cytoplasm] + 8Z,11Z-Eicosadienoic Acid [extracellular]
   Genes: Abca1

1985. HMR 0304
   5Z,8Z,11Z-Eicosatrienoic Acid [extracellular] -> 5Z,8Z,11Z-Eicosatrienoic Acid [cytoplasm]
   Genes: Slc27a6 or Fabp3 or Slc27a1 or Cd36 or Slc27a3 or Fabp2 or Fabp1 or Fabp7 or Fabp5 or Slc27a4 or Fabp6 or Fabp4 or Fabp12 or Fabp9

1986. HMR 0307
   H2O [cytoplasm] + ATP [cytoplasm] + 5Z,8Z,11Z-Eicosatrienoic Acid [cytoplasm] -> ADP [cytoplasm] + H+ [cytoplasm] + Orthophosphate [cytoplasm] + 5Z,8Z,11Z-Eicosatrienoic Acid [extracellular]
   Genes: Abca1

1987. HMR 0308
   Heneicosanoic Acid [extracellular] -> Heneicosanoic Acid [cytoplasm]
   Genes: Slc27a6 or Fabp3 or Slc27a1 or Cd36 or Slc27a3 or Fabp2 or Fabp1 or Fabp7 or Fabp5 or Slc27a4 or Fabp6 or Fabp4 or Fabp12 or Fabp9

1988. HMR 0311
   H2O [cytoplasm] + ATP [cytoplasm] + Heneicosanoic Acid [cytoplasm] -> ADP [cytoplasm] + H+ [cytoplasm] + Orthophosphate [cytoplasm] + Heneicosanoic Acid [extracellular]
   Genes: Abca1

1989. HMR 0322
   11Z-Docosenoic Acid [extracellular] -> 11Z-Docosenoic Acid [cytoplasm]
   Genes: Slc27a6 or Fabp3 or Slc27a1 or Cd36 or Slc27a3 or Fabp2 or Fabp1 or Fabp7 or Fabp5 or Slc27a4 or Fabp6 or Fabp4 or Fabp12 or Fabp9

1990. HMR 0325
   H2O [cytoplasm] + ATP [cytoplasm] + 11Z-Docosenoic Acid [cytoplasm] -> ADP [cytoplasm] + H+ [cytoplasm] + Orthophosphate [cytoplasm] + 11Z-Docosenoic Acid [extracellular]
   Genes: Abca1

1991. HMR 0326
   Tricosanoic Acid [extracellular] -> Tricosanoic Acid [cytoplasm]
   Genes: Slc27a6 or Fabp3 or Slc27a1 or Cd36 or Slc27a3 or Fabp2 or Fabp1 or Fabp7 or Fabp5 or Slc27a4 or Fabp6 or Fabp4 or Fabp12 or Fabp9

1992. HMR 0329
   H2O [cytoplasm] + ATP [cytoplasm] + Tricosanoic Acid [cytoplasm] -> ADP [cytoplasm] + H+ [cytoplasm] + Orthophosphate [cytoplasm] + Tricosanoic Acid [extracellular]
   Genes: Abca1

1993. HMR 0344
   17Z-Hexacosenoic Acid [extracellular] -> 17Z-Hexacosenoic Acid [cytoplasm]
   Genes: Slc27a6 or Fabp3 or Slc27a1 or Cd36 or Slc27a3 or Fabp2 or Fabp1 or Fabp7 or Fabp5 or Slc27a4 or Fabp6 or Fabp4 or Fabp12 or Fabp9

1994. HMR 0347
   H2O [cytoplasm] + ATP [cytoplasm] + 17Z-Hexacosenoic Acid [cytoplasm] -> ADP [cytoplasm] + H+ [cytoplasm] + Orthophosphate [cytoplasm] + 17Z-Hexacosenoic Acid [extracellular]
   Genes: Abca1

1995. HMR 0380
   11Z,14Z,17Z-Eicosatrienoic Acid [extracellular] -> 11Z,14Z,17Z-Eicosatrienoic Acid [cytoplasm]
   Genes: Slc27a6 or Fabp3 or Slc27a1 or Cd36 or Slc27a3 or Fabp2 or Fabp1 or Fabp7 or Fabp5 or Slc27a4 or Fabp6 or Fabp4 or Fabp12 or Fabp9

1996. HMR 0383
   H2O [cytoplasm] + ATP [cytoplasm] + 11Z,14Z,17Z-Eicosatrienoic Acid [cytoplasm] -> ADP [cytoplasm] + H+ [cytoplasm] + Orthophosphate [cytoplasm] + 11Z,14Z,17Z-Eicosatrienoic Acid [extracellular]
   Genes: Abca1

1997. HMR 0384
   13Z,16Z,19Z-Docosatrienoic Acid [extracellular] -> 13Z,16Z,19Z-Docosatrienoic Acid [cytoplasm]
   Genes: Slc27a6 or Fabp3 or Slc27a1 or Cd36 or Slc27a3 or Fabp2 or Fabp1 or Fabp7 or Fabp5 or Slc27a4 or Fabp6 or Fabp4 or Fabp12 or Fabp9

1998. HMR 0387
   H2O [cytoplasm] + ATP [cytoplasm] + 13Z,16Z,19Z-Docosatrienoic Acid [cytoplasm] -> ADP [cytoplasm] + H+ [cytoplasm] + Orthophosphate [cytoplasm] + 13Z,16Z,19Z-Docosatrienoic Acid [extracellular]
   Genes: Abca1

1999. HMR 0388
   10Z,13Z,16Z,19Z-Docosatetraenoic Acid [extracellular] -> 10Z,13Z,16Z,19Z-Docosatetraenoic Acid [cytoplasm]
   Genes: Slc27a6 or Fabp3 or Slc27a1 or Cd36 or Slc27a3 or Fabp2 or Fabp1 or Fabp7 or Fabp5 or Slc27a4 or Fabp6 or Fabp4 or Fabp12 or Fabp9

2000. HMR 0391
   H2O [cytoplasm] + ATP [cytoplasm] + 10Z,13Z,16Z,19Z-Docosatetraenoic Acid [cytoplasm] -> ADP [cytoplasm] + H+ [cytoplasm] + Orthophosphate [cytoplasm] + 10Z,13Z,16Z,19Z-Docosatetraenoic Acid [extracellular]
   Genes: Abca1

2001. HMR 0392
   12Z,15Z,18Z,21Z-Tetracosatetraenoic Acid [extracellular] -> 12Z,15Z,18Z,21Z-Tetracosatetraenoic Acid [cytoplasm]
   Genes: Slc27a6 or Fabp3 or Slc27a1 or Cd36 or Slc27a3 or Fabp2 or Fabp1 or Fabp7 or Fabp5 or Slc27a4 or Fabp6 or Fabp4 or Fabp12 or Fabp9

2002. HMR 0395
   H2O [cytoplasm] + ATP [cytoplasm] + 12Z,15Z,18Z,21Z-Tetracosatetraenoic Acid [cytoplasm] -> ADP [cytoplasm] + H+ [cytoplasm] + Orthophosphate [cytoplasm] + 12Z,15Z,18Z,21Z-Tetracosatetraenoic Acid [extracellular]
   Genes: Abca1

2003. HMR 0428
   11Z,14Z-Eicosadienoic Acid [extracellular] -> 11Z,14Z-Eicosadienoic Acid [cytoplasm]
   Genes: Slc27a6 or Fabp3 or Slc27a1 or Cd36 or Slc27a3 or Fabp2 or Fabp1 or Fabp7 or Fabp5 or Slc27a4 or Fabp6 or Fabp4 or Fabp12 or Fabp9

2004. HMR 0431
   H2O [cytoplasm] + ATP [cytoplasm] + 11Z,14Z-Eicosadienoic Acid [cytoplasm] -> ADP [cytoplasm] + H+ [cytoplasm] + Orthophosphate [cytoplasm] + 11Z,14Z-Eicosadienoic Acid [extracellular]
   Genes: Abca1

2005. HMR 0432
   13Z,16Z-Docosadienoic Acid [extracellular] -> 13Z,16Z-Docosadienoic Acid [cytoplasm]
   Genes: Slc27a6 or Fabp3 or Slc27a1 or Cd36 or Slc27a3 or Fabp2 or Fabp1 or Fabp7 or Fabp5 or Slc27a4 or Fabp6 or Fabp4 or Fabp12 or Fabp9

2006. HMR 0435
   H2O [cytoplasm] + ATP [cytoplasm] + 13Z,16Z-Docosadienoic Acid [cytoplasm] -> ADP [cytoplasm] + H+ [cytoplasm] + Orthophosphate [cytoplasm] + 13Z,16Z-Docosadienoic Acid [extracellular]
   Genes: Abca1

2007. HMR 0436
   10Z,13Z,16Z-Docosatriynoic Acid [extracellular] -> 10Z,13Z,16Z-Docosatriynoic Acid [cytoplasm]
   Genes: Slc27a6 or Fabp3 or Slc27a1 or Cd36 or Slc27a3 or Fabp2 or Fabp1 or Fabp7 or Fabp5 or Slc27a4 or Fabp6 or Fabp4 or Fabp12 or Fabp9

2008. HMR 0439
   H2O [cytoplasm] + ATP [cytoplasm] + 10Z,13Z,16Z-Docosatriynoic Acid [cytoplasm] -> ADP [cytoplasm] + H+ [cytoplasm] + Orthophosphate [cytoplasm] + 10Z,13Z,16Z-Docosatriynoic Acid [extracellular]
   Genes: Abca1

2009. HMR 9581
   Guanidine [cytoplasm] <-> Guanidine [extracellular]
   Genes: Slc22a3 or Slc22a1

2010. HMR 9582
   H+ [extracellular] + Guanidine [extracellular] -> H+ [cytoplasm] + Guanidine [cytoplasm]
   Genes: Slc47a1 or Slc47a2

2011. HMR 9583
   Metformin [cytoplasm] <-> Metformin [extracellular]
   Genes: Slc22a2 or Slc22a1

2012. HMR 9584
   H+ [extracellular] + Metformin [extracellular] -> H+ [cytoplasm] + Metformin [cytoplasm]
   Genes: Slc47a1 or Slc47a2

Boundary reactions, extracellular, both ways: 5Alpha-Cholest-7-En-3Beta-Ol.